Pathway: Cell cycle - Caulobacter - Rhizobium sp. 11515TR
KEGG pathway rhr04112
Organism: Rhizobium sp. 11515TR (Prokaryotes > Bacteria > Alphaproteobacteria > Rhizobium)
Derived from the reference map by orthology, which does not show that the pathway is active here.
Class: Cellular Processes > Cell growth and death

Interactions and regulation (reference wiring, genes placed by orthology)
- Key: -> activation, -| inhibition, => induced expression, =| repressed expression, --- binding, -+- dissociation, ..> indirect effect, -/- lost interaction, ... state change.
- CKA34_08635 [pleC]/CKA34_13765 [pleC] -> CKA34_10130 [pleD] (phosphorylation)
- CKA34_08635 [pleC]/CKA34_13765 [pleC] -| CKA34_10125 [divK] (dephosphorylation)
- CKA34_08635 [pleC]/CKA34_13765 [pleC] --- CKA34_08520 [divJ]
- CKA34_10125 [divK] -| CKA34_13375 [cckA]
- CKA34_13375 [cckA] -> CKA34_16855 [chpT] (phosphorylation)
- CKA34_16855 [chpT] -> CKA34_16845 [ctrA] (phosphorylation)
- CKA34_16855 [chpT] -| CKA34_18060 [cpdR]/CKA34_19280 [cpdR] (phosphorylation)
- CKA34_16845 [ctrA] => CKA34_10125 [divK]; CKA34_14730 [ftsQ]; CKA34_14720 [ftsZ]/CKA34_26215 [ftsZ]; ftsA; ftsW; murG; CKA34_07860 [ccrM]; CKA34_04345 [flp]/CKA34_04350 [flp]/CKA34_19105 [flp]; CKA34_10130 [pleD]
- CKA34_08520 [divJ] -> CKA34_10125 [divK]; CKA34_10130 [pleD] (phosphorylation)
- CKA34_05295 [dnaA] => CKA34_09185 [dnaB]/CKA34_10560 [dnaB]
- CKA34_09845 [lon] -| CKA34_07860 [ccrM]
- the complex of clpP/CKA34_15795 [clpP]/CKA34_16280 [clpP] + CKA34_09840 [clpX] -| CKA34_16845 [ctrA]
- the complex of clpP/CKA34_15795 [clpP]/CKA34_16280 [clpP] + CKA34_09840 [clpX] -| CKA34_18060 [cpdR]/CKA34_19280 [cpdR]

Genes
- CKA34_09845: endopeptidase La [K01338; EC 3.4.21.53]
- clpP (CKA34_09835): ATP-dependent Clp endopeptidase, proteolytic subunit ClpP [K01358; EC 3.4.21.92]
- CKA34_15795: ATP-dependent Clp protease proteolytic subunit [K01358; EC 3.4.21.92]
- CKA34_16280: ATP-dependent Clp protease proteolytic subunit [K01358; EC 3.4.21.92]
- CKA34_05295: chromosomal replication initiation protein DnaA [K02313]
- CKA34_09185: replicative DNA helicase [K02314; EC 5.6.2.3]
- CKA34_10560: hypothetical protein [K02314; EC 5.6.2.3]
- CKA34_10130: PleD family two-component system response regulator [K02488; EC 2.7.7.65]
- murG (CKA34_14760): undecaprenyldiphospho-muramoylpentapeptide beta-N-acetylglucosaminyltransferase [K02563; EC 2.4.1.227]
- CKA34_04345: Flp family type IVb pilin [K02651]
- CKA34_04350: Flp family type IVb pilin [K02651]
- CKA34_19105: Flp family type IVb pilin [K02651]
- CKA34_14720: cell division protein FtsZ [K03531]
- CKA34_26215: cell division protein FtsZ [K03531]
- CKA34_09840: ATP-dependent Clp protease ATP-binding subunit ClpX [K03544]
- ftsW (CKA34_14765): putative lipid II flippase FtsW [K03588; EC 2.4.99.28]
- CKA34_14730: cell division protein FtsQ [K03589]
- ftsA (CKA34_14725): cell division protein FtsA [K03590]
- CKA34_08635: PAS domain-containing sensor histidine kinase [K07716; EC 2.7.13.3]
- CKA34_13765: two-component sensor histidine kinase [K07716; EC 2.7.13.3]
- CKA34_08520: two-component sensor histidine kinase [K11357; EC 2.7.13.3]
- CKA34_10125: response regulator [K11443]
- CKA34_11970: RIP metalloprotease RseP [K11749; EC 3.4.24.-]
- CKA34_07860: modification methylase [K13581; EC 2.1.1.72]
- CKA34_16845: DNA-binding response regulator [K13584]
- CKA34_13375: hybrid sensor histidine kinase/response regulator [K13587; EC 2.7.13.3]
- CKA34_16855: histidine phosphotransferase [K13588]
- CKA34_18060: response regulator [K13589]
- CKA34_19280: response regulator [K13589]
